AGORA 1.03 Fusobacterium nucleatum subsp. animalis D11: Glycolysis/gluconeogenesis
Organism: Fusobacterium nucleatum subsp. animalis D11
20 reactions and 21 genes.

- ethanol + NAD+ ⇌ acetaldehyde + H+ + NADH in the cytosol. alcohol dehydrogenase (ethanol) (EC 1.1.1.1, 1.1.1.71), encoded by 556264.3.peg.1185 or 556264.3.peg.573.
- D-Glycerate 2-phosphate ⇌ H2O + Phosphoenolpyruvate in the cytosol. Enolase (EC 4.2.1.11), encoded by 556264.3.peg.1661.
- ADP + H+ + Phosphoenolpyruvate → ATP + pyruvate in the cytosol. Pyruvate Kinase (EC 2.7.1.40), encoded by 556264.3.peg.1660.
- (S)-lactate + NAD+ ⇌ H+ + NADH + pyruvate in the cytosol. L-Lactate Dehydrogenase (EC 1.1.1.27), encoded by 556264.3.peg.156.
- ATP + phosphate + pyruvate → AMP + H+ + Phosphoenolpyruvate + Diphosphate in the cytosol. Pyruvate,phosphate dikinase. (EC 2.7.9.1), encoded by 556264.3.peg.971.
- ATP + D-Fructose 1-phosphate → ADP + D-Fructose 1,6-bisphosphate + H+ in the cytosol. fructose-1-phosphate kinase (EC 2.7.1.56), encoded by 556264.3.peg.495.
- D-Fructose 1,6-bisphosphate ⇌ Dihydroxyacetone phosphate + Glyceraldehyde 3-phosphate in the cytosol. Fructose-Bisphosphate Aldolase (EC 4.1.2.13), encoded by 556264.3.peg.2164.
- Dihydroxyacetone phosphate ⇌ Glyceraldehyde 3-phosphate in the cytosol. Triose-Phosphate Isomerase (EC 5.3.1.1), encoded by 556264.3.peg.1871.
- Glyceraldehyde 3-phosphate + NAD+ + phosphate ⇌ 3-Phospho-D-glyceroyl phosphate + H+ + NADH in the cytosol. Glyceraldehyde-3-Phosphate Dehydrogenase (EC 1.2.1.12, 1.2.1.59), encoded by 556264.3.peg.63.
- 3-Phospho-D-glycerate + ATP ⇌ 3-Phospho-D-glyceroyl phosphate + ADP in the cytosol. Phosphoglycerate Kinase (EC 2.7.2.3), encoded by 556264.3.peg.64.
- D-Fructose 1,6-bisphosphate + H2O → D-Fructose 6-phosphate + phosphate in the cytosol. Fructose-Bisphosphatase (EC 3.1.3.11), encoded by 556264.3.peg.940 or 556264.3.peg.972.
- beta-D-glucose 6-phosphate ⇌ D-Fructose 6-phosphate in the cytosol. beta-D-Glucose 6-phosphate ketol-isomerase (EC 5.3.1.9), encoded by 556264.3.peg.2099.
- ATP + D-Fructose 6-phosphate → ADP + D-Fructose 1,6-bisphosphate + H+ in the cytosol. Phosphofructokinase (EC 2.7.1.11), encoded by 556264.3.peg.1042.
- D-Glucose 6-phosphate ⇌ D-Fructose 6-phosphate in the cytosol. Glucose-6-Phosphate Isomerase (EC 5.3.1.9), encoded by 556264.3.peg.2099.
- D-Glucose 6-phosphate ⇌ beta-D-glucose 6-phosphate in the cytosol. alpha-D-Glucose 6-phosphate ketol-isomerase (EC 5.1.3.15, 5.3.1.9), encoded by 556264.3.peg.2099.
- beta D-glucose ⇌ D-glucose in the cytosol. aldose 1-epimerase (glucose), reversible, encoded by 556264.3.peg.2236.
- ATP + D-Glucose 1-phosphate + H+ → ADP alpha-D-glucoside(2-) + Diphosphate in the cytosol. glucose-1-phosphate adenylyltransferase (EC 2.7.7.27), encoded by 556264.3.peg.2322 and 556264.3.peg.84 and 556264.3.peg.85.
- dihydrolipoamide + NAD+ → H+ + lipoamide + NADH in the cytosol. pyruvate dehydrogenase (dihydrolipoamide dehydrogenase), encoded by 556264.3.peg.1976.
- ATP + D-Tagatose 6-phosphate → ADP + H+ + D-Tagatose 1,6-biphosphate in the cytosol. Phosphofructokinase (EC 2.7.1.11, 2.7.1.144, 2.7.1.56), encoded by 556264.3.peg.1042 or 556264.3.peg.495.
- D-Glycerate 2-phosphate ⇌ 3-Phospho-D-glycerate in the cytosol. Phosphoglycerate Mutase (EC 5.4.2.1, 5.4.2.11, 5.4.2.12), encoded by 556264.3.peg.1416.